Pathway: Fatty acid degradation - Streptococcus pyogenes Alab49 (serotype M53)
KEGG pathway stz00071
Organism: Streptococcus pyogenes Alab49 (serotype M53) (Prokaryotes > Bacteria > Bacilli > Streptococcus)
The steps and any description are KEGG's general ones. This genome's genes are matched to them by orthology.
Class: Metabolism > Lipid metabolism

Reactions
3-Oxohexanoyl-CoA <=> Butanoyl-CoA + Acetyl-CoA. Acetyl-CoA + Butanoyl-CoA <=> CoA + 3-Oxohexanoyl-CoA (R01177, EC 2.3.1.9). Catalysed by acetyl-CoA C-acetyltransferase: SPYALAB49_000157, SPYALAB49_000473, SPYALAB49_001385.
Acetoacetyl-CoA <=> Acetyl-CoA. 2 Acetyl-CoA <=> CoA + Acetoacetyl-CoA (R00238, EC 2.3.1.9). Catalysed by acetyl-CoA C-acetyltransferase: SPYALAB49_000157, SPYALAB49_000473, SPYALAB49_001385.
Primary alcohol <=> Aldehyde. Primary alcohol + NAD+ <=> Aldehyde + NADH + H+ (R00623, EC 1.1.1.1). Catalysed by acetaldehyde dehydrogenase / alcohol dehydrogenase: adh2 (SPYALAB49_000069); alcohol dehydrogenase, propanol-preferring: adhA (SPYALAB49_000070).
